Aminoacyl-tRNA biosynthesis in an organism or community that the file does not name
Subsystem of Model Exported from COBRA Toolbox (emilpaulitz/PCM), a genome-scale metabolic model of an organism or community that the file does not name. It holds 19 reactions and 3 genes.

- Adenosine 5-triphosphate + L-Alanine + tRNA(Ala) → Diphosphate, Pyrophosphate + Adenosine 5-monophosphate + L-Alanyl-tRNA in the chloroplast. L-alanine:tRNA(Ala) ligase (AMP-forming) (EC 6.1.1.7), no gene assigned. Imported from aragem model, gpr from Uniprot
- Adenosine 5-triphosphate + Cysteine + tRNA(Cys) ⇌ Diphosphate, Pyrophosphate + Adenosine 5-monophosphate + L-Cysteinyl-tRNA(Cys) in the chloroplast. L-Cysteine:tRNA(Cys) ligase (AMP-forming) (EC 6.1.1.16), no gene assigned.
- Adenosine 5-triphosphate + L-Methionine + tRNA(Met) ⇌ Diphosphate, Pyrophosphate + Adenosine 5-monophosphate + L-Methionyl-tRNA in the chloroplast. L-Methionine:tRNAMet ligase (AMP-forming) (EC 6.1.1.10), encoded by KI387_024913.
- Adenosine 5-triphosphate + L-Isoleucine + tRNA(Ile) ⇌ Diphosphate, Pyrophosphate + Adenosine 5-monophosphate + L-Isoleucyl-tRNA(Ile) in the chloroplast. L-Isoleucine:tRNA(Ile) ligase (AMP-forming) (EC 6.1.1.5), no gene assigned.
- Adenosine 5-triphosphate + L-Valine + tRNA(Val) ⇌ Diphosphate, Pyrophosphate + Adenosine 5-monophosphate + L-Valyl-tRNA(Val) in the chloroplast. L-Valine:tRNAVal ligase (AMP-forming) (EC 6.1.1.9), no gene assigned.
- Adenosine 5-triphosphate + L-Tryptophan + tRNA(Trp) ⇌ Diphosphate, Pyrophosphate + Adenosine 5-monophosphate + L-Tryptophanyl-tRNA(Trp) in the chloroplast. L-Tryptophan -tRNA(Trp) ligase (AMP-forming) (EC 6.1.1.2), no gene assigned.
- Adenosine 5-triphosphate + Glutamine + tRNA(Gln) ⇌ Diphosphate, Pyrophosphate + Adenosine 5-monophosphate + Glutaminyl-tRNA in the chloroplast. L-glutamine:tRNA(Gln) ligase (AMP-forming) (EC 6.1.1.18), no gene assigned.
- Adenosine 5-triphosphate + L-Histidine + tRNA(His) ⇌ Diphosphate, Pyrophosphate + Adenosine 5-monophosphate + L-Histidyl-tRNA(His) in the chloroplast. L-histidine:tRNA(His) ligase (AMP-forming) (EC 6.1.1.21), no gene assigned.
- Adenosine 5-triphosphate + L-Leucine + tRNA(Leu) ⇌ Diphosphate, Pyrophosphate + Adenosine 5-monophosphate + L-Leucyl-tRNA in the chloroplast. L-leucine:tRNA(Leu) ligase (AMP-forming) (EC 6.1.1.4), no gene assigned.
- Adenosine 5-triphosphate + Phenylalanine + tRNA(Phe) ⇌ Diphosphate, Pyrophosphate + Adenosine 5-monophosphate + L-Phenylalanyl-tRNA(Phe) in the chloroplast. L-phenylalanine:tRNA(Ala) ligase (AMP-forming) (EC 6.1.1.20), no gene assigned.
- Adenosine 5-triphosphate + L-Threonine + tRNA(Thr) ⇌ Diphosphate, Pyrophosphate + Adenosine 5-monophosphate + L-Threonyl-tRNA(Thr) in the chloroplast. L-threonine:tRNA(Thr) ligase (AMP-forming) (EC 6.1.1.3), no gene assigned.
- Adenosine 5-triphosphate + L-Arginine + tRNA(Arg) → Diphosphate, Pyrophosphate + Adenosine 5-monophosphate + L-Arginyl-tRNA(Arg) in the chloroplast. L-arginine:tRNA(Arg) ligase (AMP-forming) (EC 6.1.1.19), no gene assigned. Imported from aragem model, gpr from Uniprot
- Adenosine 5-triphosphate + Glycine + tRNA(Gly) → Diphosphate, Pyrophosphate + Adenosine 5-monophosphate + Glycyl-tRNA(Gly) in the chloroplast. glycine:tRNA(Gly) ligase (AMP-forming) (EC 6.1.1.14), no gene assigned. Imported from aragem model, gpr from Uniprot
- Adenosine 5-triphosphate + Serine + tRNA(Ser) → Diphosphate, Pyrophosphate + Adenosine 5-monophosphate + L-Seryl-tRNA(Ser) in the chloroplast. L-serine:tRNA(Ser) ligase (AMP-forming) (EC 6.1.1.11), encoded by KI387_016851. Imported from aragem model, gpr from Uniprot
- Adenosine 5-triphosphate + Lysine + tRNA(Lys) → Diphosphate, Pyrophosphate + Adenosine 5-monophosphate + L-Lysyl-tRNA in the chloroplast. L-lysine:tRNALys ligase (AMP-forming) (EC 6.1.1.6), no gene assigned. Imported from aragem model, gpr from Uniprot
- Adenosine 5-triphosphate + L-Asparagine + tRNA(Asn) → Diphosphate, Pyrophosphate + Adenosine 5-monophosphate + L-Asparaginyl-tRNA(Asn) in the chloroplast. L-asparagine:tRNA(Asn) ligase (AMP-forming) (EC 6.1.1.22), no gene assigned. Imported from aragem model, gpr from Uniprot
- Adenosine 5-triphosphate + Aspartate + tRNA(Asp) → Diphosphate, Pyrophosphate + Adenosine 5-monophosphate + L-Aspartyl-tRNA(Asp) in the chloroplast. L-aspartate:tRNA(Asp) ligase (AMP-forming) (EC 6.1.1.12, 6.1.1.23), no gene assigned. Imported from aragem model, gpr from Uniprot
- Adenosine 5-triphosphate + L-Tyrosine + tRNA(Tyr) → Diphosphate, Pyrophosphate + Adenosine 5-monophosphate + L-Tyrosyl-tRNA(Tyr) in the chloroplast. L-tyrosine:tRNA(Tyr) ligase (AMP-forming) (EC 6.1.1.1), encoded by KI387_012117. Imported from aragem model, gpr from Uniprot
- Adenosine 5-triphosphate + L-Proline + tRNA(Pro) → Diphosphate, Pyrophosphate + Adenosine 5-monophosphate + L-Prolyl-tRNA(Pro) in the chloroplast. L-proline:tRNA(Pro) ligase (AMP-forming) (EC 6.1.1.15), no gene assigned. Imported from aragem model, gpr from Uniprot

Genes: KI387_016851, KI387_024913, KI387_012117